One subsystem of iGC535_Chlorobenzene (abzuniga22/gem3), a genome-scale metabolic model of Nitrosomonas europaea: 7 reactions and 11 genes.

- ATP + D-Glucose 1-phosphate + H+ -> Diphosphate + ADPglucose in the cytosol. Glucose-1-phosphate adenylyltransferase (EC 2.7.7.27), encoded by ALW85_RS10575. Reaction included by getModelFromHomology
- ADPglucose -> ADP + H+ + Glycogen in the cytosol. Glycogen synthase (ADPGlc) (EC 2.4.1.21), encoded by ALW85_RS11830. Reaction included by getModelFromHomology
- Glycogen -> Branching glycogen in the cytosol. 1,4-alpha-glucan branching enzyme (glycogen -> bglycogen) (EC 2.4.1.18), encoded by ALW85_RS10570. Reaction included by getModelFromHomology
- Coenzyme A + Nicotinamide adenine dinucleotide + Pyruvate -> Acetyl-CoA + CO2 + Nicotinamide adenine dinucleotide - reduced in the cytosol. Pyruvate dehydrogenase (EC 1.2.1, 1.2.1.51, 1.2.4.1), encoded by (ALW85_RS01900) or ((ALW85_RS04040) and (ALW85_RS11260) and (ALW85_RS12095)) or (ALW85_RS01905). Reaction included by getModelFromHomology
- D-Glucose 6-phosphate <-> D-Fructose 6-phosphate in the cytosol. Glucose-6-phosphate isomerase (EC 5.3.1.9), encoded by ALW85_RS11825. Reaction included by getModelFromHomology
- ATP + D-Fructose 6-phosphate -> ADP + D-Fructose 1,6-bisphosphate + H+ in the cytosol. Phosphofructokinase (EC 2.7.1.11), encoded by ALW85_RS10065.
- ATP + H2O + Pyruvate -> AMP + 2 H+ + Phosphoenolpyruvate + Phosphate in the cytosol. Phosphoenolpyruvate synthase (EC 2.7.9.2), encoded by ALW85_RS12335. Reaction included by getModelFromHomology

Genes: ALW85_RS10570, ALW85_RS11830, ALW85_RS10575, ALW85_RS01900, ALW85_RS04040, ALW85_RS11260, ALW85_RS12095, ALW85_RS01905, ALW85_RS11825, ALW85_RS12335, ALW85_RS10065

Subsystem: Glycolysis/Gluconeogenesis